# DNA replication - Paenibacillus sp. FSL H7-0357
KEGG pathway paeh03030
Organism: Paenibacillus sp. FSL H7-0357 (Prokaryotes > Bacteria > Bacilli > Paenibacillus)
Derived from the reference map by orthology, which does not show that the pathway is active here.
Class: Genetic Information Processing > Replication and repair

A complex network of interacting proteins and enzymes is required for DNA replication. Generally, DNA replication follows a multistep enzymatic pathway. At the DNA replication fork, a DNA helicase (DnaB or MCM complex) precedes the DNA synthetic machinery and unwinds the duplex parental DNA in cooperation with the SSB or RPA. On the leading strand, replication occurs continuously in a 5 to 3 direction, whereas on the lagging strand, DNA replication occurs discontinuously by synthesis and joining of short Okazaki fragments. In prokaryotes, the leading strand replication apparatus consists of a DNA polymerase (pol III core), a sliding clamp (beta), and a clamp loader (gamma delta complex). The DNA primase (DnaG) is needed to form RNA primers. Normally, during replication of the lagging-strand DNA template, an RNA primer is removed either by an RNase H or by the 5 to 3 exonuclease activity of DNA pol I, and the DNA ligase joins the Okazaki fragments. In eukaryotes, three DNA polymerases (alpha, delta, and epsilon) have been identified. DNA primase forms a permanent complex with DNA polymerase alpha. PCNA and RFC function as a clamp and a clamp loader. FEN 1 and RNase H1 remove the RNA from the Okazaki fragments and DNA ligase I joins the DNA.

## Genes
* H70357_07520: DNA polymerase III subunit epsilon [K02342; EC 2.7.7.7]
* H70357_12930: DNA polymerase III subunit epsilon [K02342; EC 2.7.7.7]
* H70357_11170: DNA polymerase III subunit alpha [K02337; EC 2.7.7.7]
* polC (H70357_21330): DNA polymerase III PolC [K03763; EC 2.7.7.7]
* H70357_00640: DNA polymerase III subunit gamma/tau [K02343; EC 2.7.7.7]
* H70357_00100: ATPase [K02341; EC 2.7.7.7]
* H70357_27125: DNA polymerase III subunit delta [K02340; EC 2.7.7.7]
* H70357_00010: DNA polymerase III subunit beta [K02338; EC 2.7.7.7]
* H70357_04935: hypothetical protein [K02338; EC 2.7.7.7]
* H70357_10540: DNA helicase [K02314; EC 5.6.2.3]
* H70357_35205: DNA helicase [K02314; EC 5.6.2.3]
* H70357_26825: DNA primase [K02316; EC 2.7.7.101]
* H70357_35260: single-stranded DNA-binding protein [K03111]
* H70357_25475: ribonuclease H [K03469; EC 3.1.26.4]
* H70357_21640: ribonuclease HII [K03470; EC 3.1.26.4]
* H70357_11315: DNA polymerase I [K02335; EC 2.7.7.7]
* H70357_32275: NAD-dependent DNA ligase LigA [K01972; EC 6.5.1.2]
